Phospholipid Biosynthesis CL(12:0/16:1(9Z)/12:0/16:1(9Z)) (SMP0584447)

Organism: Tannerella forsythia
Category: Metabolite Pathway / Metabolic
Propagated by homology from SMP0001788

Description
Phospholipids are membrane components in E. coli. The major phospholipids of E. coli are phosphatidylethanolamine, phosphatidylglycerol, and cardiolipin. All phospholipids contain sn-glycerol-3-phosphate esterified with fatty acids at the sn-1 and sn-2 positions. The reaction starts from a glycerone phosphate (dihydroxyacetone phosphate) produced in glycolysis. The glycerone phosphate is transformed into an sn-glycerol 3-phosphate (glycerol 3 phosphate) by NADPH-driven glycerol-3-phosphate dehydrogenase. sn-Glycerol 3-phosphate is transformed to a 1-acyl-sn-glycerol 3-phosphate (lysophosphatidic acid). This can be achieved by an sn-glycerol-3-phosphate acyltransferase that interacts either with a long-chain acyl-CoA or with an acyl-[acp]. The 1-acyl-sn-glycerol 3-phosphate is transformed into a 1,2-diacyl-sn-glycerol 3-phosphate (phosphatidic acid) through a 1-acylglycerol-3-phosphate O-acyltransferase. This compound is then converted into a CPD-diacylglycerol through a CTP phosphatidate cytididyltransferase. CPD-diacylglycerol can be transformed either into an L-1-phosphatidylserine or an L-1-phosphatidylglycerol-phosphate through a phosphatidylserine synthase or a phosphatidylglycerophosphate synthase, respectively. The L-1-phosphatidylserine transforms into L-1-phosphatidylethanolamine through a phosphatidylserine decarboxylase. On the other hand, L-1-phosphatidylglycerol-phosphate gets transformed into an L-1-phosphatidyl-glycerol through a phosphatidylglycerophosphatase. These 2 products combine to produce a cardiolipin and an ethanolamine. The L-1 phosphatidyl-glycerol can also interact with cardiolipin synthase resulting in a glycerol and a cardiolipin.